# Monobactam biosynthesis - Francisella philomiragia O#319-036
KEGG pathway fpm00261
Organism: Francisella philomiragia O#319-036 (Prokaryotes > Bacteria > other Gammaproteobacteria > Francisella)
The steps and any description are KEGG's general ones. This genome's genes are matched to them by orthology.
Class: Metabolism > Biosynthesis of other secondary metabolites

Monobactams are beta-lactam antibiotics containing a monocyclic beta-lactam nucleus, which is structurally different from penicillin and cephalosporin core structures with another fused ring. This diagram shows biosynthesis of nocardicin A, a naturally occurring monobactam, via the pentapeptide formed by condensation of L-4-hydroxyphenylglycine (L-pHPG), L-arginine and L-serine. Other naturally occurring monobactams are also shown but the biosynthetic pathway is not yet fully characterized. Sulfazecin and other 3-aminomonobactamic acid derivatives are derived from serine or threonine, and tabtoxinine-beta-lactam is a phytotoxin. Aztreonam, a synthetic monobactam originally isolated as SQ 26,180 from Chromobacterium violaceum, is the first clinically used monobactam.

Reactions
L-Aspartate => 4-Phospho-L-aspartate. ATP + L-Aspartate <=> ADP + 4-Phospho-L-aspartate (R00480, EC 2.7.2.4). Catalysed by aspartate kinase: LA56_1307, LA56_1251; bifunctional aspartokinase / homoserine dehydrogenase 1: LA56_5.
Pyruvate + L-Aspartate 4-semialdehyde => (2S,4S)-4-Hydroxy-2,3,4,5-tetrahydrodipicolinate. L-Aspartate 4-semialdehyde + Pyruvate <=> (2S,4S)-4-Hydroxy-2,3,4,5-tetrahydrodipicolinate + H2O (R10147, EC 4.3.3.7). Catalysed by 4-hydroxy-tetrahydrodipicolinate synthase: dapA (LA56_1305).
(2S,4S)-4-Hydroxy-2,3,4,5-tetrahydrodipicolinate => 2,3,4,5-Tetrahydrodipicolinate. 2,3,4,5-Tetrahydrodipicolinate + NAD+ + H2O <=> (2S,4S)-4-Hydroxy-2,3,4,5-tetrahydrodipicolinate + NADH + H+ (R04198, EC 1.17.1.8). Catalysed by 4-hydroxy-tetrahydrodipicolinate reductase: LA56_1306.
(2S,4S)-4-Hydroxy-2,3,4,5-tetrahydrodipicolinate => 2,3,4,5-Tetrahydrodipicolinate. 2,3,4,5-Tetrahydrodipicolinate + NADP+ + H2O <=> (2S,4S)-4-Hydroxy-2,3,4,5-tetrahydrodipicolinate + NADPH + H+ (R04199, EC 1.17.1.8). Catalysed by 4-hydroxy-tetrahydrodipicolinate reductase: LA56_1306.

Other genes on the map
asd (LA56_4): aspartate-semialdehyde dehydrogenase [K00133; EC 1.2.1.11]
